SRR9205933.asm1 (Gibbons-Lab/2021_microbiome_course_data): genome-scale metabolic model of an organism or community that the file does not name
File SRR9205933.asm1.xml.gz in the GitHub repository Gibbons-Lab/2021_microbiome_course_data.
Description: This model was built with CarveMe version 1.5.1

The model has 2596 reactions, 1589 metabolites and 734 genes. Metabolites by compartment: cytosol 1060, periplasm 265, extracellular space 264.
The model file names no subsystems; reactions are grouped by the subsystem or pathway that their identifiers have in BiGG, VMH, KEGG or MetaCyc, so a group may be only a fragment of its pathway.

Subsystems (reactions, genes):
- Exchange and demand reactions: 259, 0
- Transport, Inner Membrane: 201, 77
- Transport: 156, 81
- Alternate Carbon Metabolism: 136, 110
- Cofactor and Prosthetic Group Biosynthesis: 123, 101
- Nucleotide Salvage Pathway: 118, 59
- Glycerophospholipid metabolism: 99, 11
- PHAs Metabolism: 95, 3
- Transport, Outer Membrane Porin: 84, 7
- Fatty Acid Metabolism: 55, 12
- Amino Acid Metabolism: 52, 23
- Inorganic Ion Transport and Metabolism: 51, 45
- Nucleotide Metabolism: 46, 17
- Cell Envelope Biosynthesis: 44, 29
- Reactions with no subsystem: 44, 31
- Transport, Outer Membrane: 41, 6
- Transport, extracellular: 38, 25
- Membrane Lipid Metabolism: 38, 12
- Murein Recycling: 33, 19
- Arginine and proline metabolism: 31, 19
- Methionine Metabolism: 31, 21
- Glycolysis / Gluconeogenesis: 30, 45
- Purine and Pyrimidine Biosynthesis: 28, 29
- Oxidative Phosphorylation: 26, 37
- Valine, leucine, and isoleucine metabolism: 22, 20
- Cofactor and Prosthetic Group Metabolism: 22, 26
- Tyrosine, Tryptophan, and Phenylalanine Metabolism: 21, 27
- Pyrimidine metabolism: 20, 8
- Folate Metabolism: 18, 19
- Histidine metabolism: 18, 19
- Cysteine Metabolism: 17, 28
- Butanoate metabolism: 17, 18
- Amino acids and related molecules: 17, 11
- Pyruvate metabolism: 16, 23
- Murein Biosynthesis: 16, 10
- Transport, solvent extrusion: 16, 7
- Threonine and Lysine Metabolism: 16, 21
- Citric Acid Cycle: 15, 16
- Pentose phosphate pathway: 15, 19
- Nitrogen metabolism: 14, 11
- Glycine and Serine Metabolism: 14, 16
- Purine metabolism: 12, 7
- Xenobiotic tolerance: 11, 4
- Carbohydrates and related molecules: 10, 8
- ATP-driven transport: 10, 6
- Alanine and Aspartate Metabolism: 9, 15
- Starch and sucrose metabolism: 9, 6
- Valine, leucine and isoleucine degradation: 9, 9
- Fructose and mannose metabolism: 8, 8
- Nucleotides: 8, 7
- Iron uptake and metabolism: 8, 4
- Polyprenyl Metabolism: 8, 4
- Glutamate metabolism: 8, 17
- Metabolite Repair: 8, 2
- Central Metabolism: 7, 9
- Alternate Carbon, Levulinate Metabolism: 7, 2
- Lysine metabolism: 7, 2
- Secondary transporters: 7, 7
- Methylglyoxal Metabolism: 7, 15
- Folate biosynthesis: 7, 5
- Fatty acid activation: 7, 7
- Nucleotides and nucleic acids: 6, 3
- Transport, ABC system: 6, 6
- Carbohydrate Metabolism: 6, 3
- Lysine biosynthesis: 6, 4
- Selenoamino acid metabolism: 6, 6
- Energy Production and Conversion: 6, 5
- Transport of unknown mechanism: 6, 1
- Glycine, serine and threonine metabolism: 6, 8
- Alternate Carbon and Nitrogen source, Amines and Polyamines Metabolism: 6, 1
- Galactose metabolism: 6, 4
- Aromatic Compounds Degradation, B Ketoadipate pathway: 5, 0
- 4 hydroxyphenylacetate catabolism: 5, 1
- Propanoate metabolism: 5, 3
- Redox Metabolism: 5, 5
- Vitamins and Cofactor Biosynthesis: 5, 3
- NAD Metabolism: 5, 4
- Fatty Acid Degradation: 4, 8
- Alginate biosynthesis: 4, 2
- Heavy Metal Tolerance: 4, 2
- Membrane bioenergetics: 4, 5
- Glyoxylate and dicarboxylate metabolism: 4, 5
- Glyoxylate Metabolism: 4, 2
- Sterol Biosynthesis: 4, 1
- Fatty acid synthesis: 4, 7
- TCA cycle: 4, 9
- Xylan Metabolism: 4, 2
- Anaplerotic Reactions: 4, 4
- Pentose and glucuronate interconversions: 3, 4
- Amino acid metabolism: Valine, Leucine and Isoleucine biosynthesis: 3, 2
- Riboflavin metabolism: 3, 4
- Thiamine metabolism: 3, 2
- Lipid Metabolism: 3, 3
- Other Amino Acid Metabolism: 3, 2
- Phenylalanine, tyrosine and tryptophan biosynthesis: 3, 2
- Nicotinate and nicotinamide metabolism: 3, 2
- Aromatic Compound degradation: 3, 3
- One carbon pool by folate: 3, 4
- Pyrimidine catabolism: 3, 3
- Oxidoreduction of electron transfer metabolites: 3, 4
- Terpenoid backbone biosynthesis: 3, 3
- Stickland Reaction: 3, 2
- Mannan Metabolism: 3, 1
- Inositol phosphate metabolism: 3, 2
- Pantothenate and CoA biosynthesis: 2, 2
- Ubiquinone and other terpenoid-quinone biosynthesis: 2, 2
- Benzoate degradation: 2, 1
- Lipids: 2, 7
- aminophosphonate metabolism: 2, 3
- Phosphonate and phosphinate metabolism: 2, 2
- Coenzymes and prosthetic groups: 2, 2
- Purine metabolism (De novo): 2, 2
- Glycerolipid metabolism: 2, 6
- beta-Alanine metabolism: 2, 2
- Sulfur metabolism: 2, 2
- ROS Detoxification: 2, 2
- Photosynthesis: 2, 2
- Glucan Metabolism: 2, 3
- Nitrite metabolism: 2, 2
- Tyrosine metabolism: 2, 1
- Channel-type facilitator: 2, 3
- Respiratory chain: 2, 8
- Cell Wall/Membrane/Envelope Metabolism: 2, 2
- Biomass and maintenance functions: 2, 2
- Gluconeogenesis: 2, 1
- Inorganic polyphosphates metabolism: 2, 1
- Vitamin B6 metabolism: 2, 2
- Aminosugar metabolism: 2, 8
- 1 2 Propanediol Catabolism: 1, 0
- Alternate Carbon: 1, 1
- PHB byosynthesis: 1, 1
- Alternate Carbon, Butanediol Metabolism: 1, 1
- Amino acid metabolism: Cysteine and Methionine metabolism: 1, 1
- IMP Biosynthesis: 1, 2
- Ubiquinone Biosynthesis: 1, 1
- Alanine, aspartate and glutamate metabolism: 1, 1
- Cell Envelope Biosynthesis, Cellulose Metabolism: 1, 1
- Alternate Carbon and Nitrogen source, Nucleotide Metabolism: 1, 0
- Other function: 1, 1
- Alternate Carbon and Nitrogen source, D Amino acids Metabolism: 1, 0
- Pyrimidine Biosynthesis: 1, 1
- Methionine Salvage: 1, 0
- Energy Metabolism: 1, 2
- Methane metabolism: 1, 2
- Phosphate and sulfur: 1, 0
- Cholesterol metabolism: 1, 3
- Putative Transporters: 1, 1
- Photorespiration/Glyoxylate Degredation: 1, 1
- Calvin cycle/Pentose phosphate pathway: 1, 1
- Glutathione metabolism: 1, 2
- Hydrogen production: 1, 3
- Teichoic acid biosynthesis: 1, 1
- Sulfite metabolism: 1, 0
- Citrate cycle (TCA cycle): 1, 1
- Fatty acid elongation: 1, 6
- L-alpha-aminoadipic acid (L-AAA) biosynthesis: 1, 0
- Laminarine Metabolism: 1, 2
- Membrane Metabolism: 1, 2
- Cofactor and Prosthetic Group Biosynthesis, Terpenoid backbone biosynthesis: 1, 1
- Cofactor biosynthesis: Folate biosynthesis: 1, 2
- Other: 1, 0
- NO3 transport: 1, 0
- Aromatic Acid Breakdown: 1, 1
- Phenylalanine metabolism: 1, 0
- Aromatic Compounds Degradation, Phenylacetyl CoA Catabolom: 1, 1
- CoA Biosynthesis: 1, 1
- Translation: 1, 2
- Pyridoxine Metabolism: 1, 1
- Raffinose Metabolism: 1, 1
- Alternate Carbon source: 1, 1
- Glycogen and sucrose metabolism: 1, 1
- FUM transport: 1, 1
- Thiamin Biosynthesis: 1, 1
- Tryptophan metabolism: 1, 3

Biomass reaction Biomass reaction: 0.000223 10-Formyltetrahydrofolate + 0.513689 L-Alanine + 0.000223 S-Adenosyl-L-methionine + 0.295792 L-Arginine + 0.241055 L-Asparagine + 0.241055 L-Aspartate + 54.1248 ATP + 0.005205 Calcium + 0.005205 Chloride + 0.000576 Coenzyme A + 0.0001 Co2+ + 0.133508 CTP + 0.000709 Copper + 0.09158 L-Cysteine + 0.026166 DATP + 0.027017 DCTP + 0.027017 DGTP + 0.026166 DTTP + 0.000223 Flavin adenine dinucleotide oxidized + 0.006715 Fe2+ + 0.007808 Iron (Fe3+) + 0.26316 L-Glutamine + 0.26316 L-Glutamate + 0.612638 Glycine + 0.215096 GTP + 48.6015 H2O + 0.094738 L-Histidine + 0.290529 L-Isoleucine + 0.195193 Potassium + 0.450531 L-Leucine + 0.343161 L-Lysine + 0.153686 L-Methionine + 0.008675 Magnesium + 0.000223 5,10-Methylenetetrahydrofolate + 0.000691 Manganese + 0.0001 Menaquinol 8 + 0.001831 Nicotinamide adenine dinucleotide + 0.000447 Nicotinamide adenine dinucleotide phosphate + 0.185265 L-Phenylalanine + 0.221055 L-Proline + 0.000223 Pyridoxal 5'-phosphate + 0.000223 Riboflavin C17H20N4O6 + 0.215792 L-Serine + 0.004338 Sulfate + 0.000223 5,6,7,8-Tetrahydrofolate + 0.000223 Thiamine diphosphate + 0.253687 L-Threonine + 0.056843 L-Tryptophan + 0.137896 L-Tyrosine + 0.1 Undecaprenyl-diphospho-N-acetylmuramoyl-(N-acetylglucosamine)-L-ala-D-glu-meso-2,6-diaminopimeloyl-D-ala-D-ala + 0.144104 UTP + 0.423162 L-Valine + 0.000341 Zinc => 53.95 ADP + 53.95 H+ + 53.9457 Phosphate + 0.773903 Diphosphate